Pathway: Metabolic pathways - Monoraphidium neglectum (part 4 of 7)
KEGG pathway mng01100
Organism: Monoraphidium neglectum (Eukaryotes > Plants > Green algae > Chlorophyceae)
Genes are placed on KEGG's reference pathway by orthology. The organism may not use every step.

[Methionine degradation (module M00035, partly present)]
Step 2: S-Adenosyl-L-methionine <=> S-Adenosyl-L-homocysteine. S-Adenosyl-L-methionine + DNA cytosine <=> S-Adenosyl-L-homocysteine + 5-Methylcytosine in DNA (R04858, EC 2.1.1.37). Catalysed by DNA (cytosine-5)-methyltransferase 1: MNEG_7465.
Step 3: S-Adenosyl-L-homocysteine <=> L-Homocysteine. S-Adenosyl-L-homocysteine + H2O <=> Adenosine + L-Homocysteine (R00192, EC 3.13.2.1). Catalysed by adenosylhomocysteinase: MNEG_2788.
Step 4: L-Serine + L-Homocysteine <=> L-Cystathionine. Reaction R01290. No gene is listed for this step.

[Biotin biosynthesis, pimeloyl-ACP/CoA => biotin (module M00123, partly present)]
Step 1: Pimeloyl-[acyl-carrier protein] <=> 8-Amino-7-oxononanoate. Pimeloyl-[acyl-carrier protein] + L-Alanine <=> 8-Amino-7-oxononanoate + Acyl-carrier protein + CO2 (R10124, EC 2.3.1.47). Catalysed by 8-amino-7-oxononanoate synthase: MNEG_5782.
Step 2: New starting compound: Pimeloyl-CoA <=> 8-Amino-7-oxononanoate. Pimeloyl-CoA + L-Alanine <=> 8-Amino-7-oxononanoate + CoA + CO2 (R03210, EC 2.3.1.47). Catalysed by 8-amino-7-oxononanoate synthase: MNEG_5782.
Step 3: 8-Amino-7-oxononanoate <=> 7,8-Diaminononanoate. Reaction R03231. No gene is listed for this step.
Step 4: 7,8-Diaminononanoate <=> Dethiobiotin. Reaction R03182. No gene is listed for this step.
Step 5: Dethiobiotin <=> Biotin. Dethiobiotin + Sulfur donor + 2 S-Adenosyl-L-methionine + 2 e- + 2 H+ <=> Biotin + 2 L-Methionine + 2 5'-Deoxyadenosine (R01078, EC 2.8.1.6). Catalysed by biotin synthase: MNEG_3913.

[Isoleucine biosynthesis, pyruvate => 2-oxobutanoate (module M00535, partly present)]
Step 1: Pyruvate <=> (R)-2-Methylmalate. Reaction R07399. No gene is listed for this step.
Step 2: (R)-2-Methylmalate <=> 2-Methylmaleate. (R)-2-Methylmalate <=> 2-Methylmaleate + H2O (R03896, EC 4.2.1.35). Catalysed by 3-isopropylmalate/(R)-2-methylmalate dehydratase large subunit: MNEG_14232; 3-isopropylmalate/(R)-2-methylmalate dehydratase small subunit: MNEG_0568.
Step 3: 2-Methylmaleate <=> D-erythro-3-Methylmalate. 2-Methylmaleate + H2O <=> D-erythro-3-Methylmalate (R03898, EC 4.2.1.35). Catalysed by 3-isopropylmalate/(R)-2-methylmalate dehydratase large subunit: MNEG_14232; 3-isopropylmalate/(R)-2-methylmalate dehydratase small subunit: MNEG_0568.
Step 4: D-erythro-3-Methylmalate <=> 2-Oxobutanoate. 2-Oxobutanoate + CO2 + NADH + H+ <=> D-erythro-3-Methylmalate + NAD+ (R00994, EC 1.1.1.85). Catalysed by 3-isopropylmalate dehydrogenase: MNEG_8702.

[UDP-GlcNAc biosynthesis, eukaryotes, Fru-6P => UDP-GlcNAc (module M00892, partly present)]
Step 1: D-Fructose 6-phosphate <=> D-Glucosamine 6-phosphate. L-Glutamine + D-Fructose 6-phosphate <=> L-Glutamate + D-Glucosamine 6-phosphate (R00768, EC 2.6.1.16). Catalysed by glutamine---fructose-6-phosphate transaminase (isomerizing): MNEG_13521, MNEG_1635.
Step 2: D-Glucosamine 6-phosphate <=> N-Acetyl-D-glucosamine 6-phosphate. Acetyl-CoA + D-Glucosamine 6-phosphate <=> CoA + N-Acetyl-D-glucosamine 6-phosphate (R02058, EC 2.3.1.4). Catalysed by glucosamine-phosphate N-acetyltransferase: MNEG_3831.
Step 3: N-Acetyl-D-glucosamine 6-phosphate <=> N-Acetyl-alpha-D-glucosamine 1-phosphate. Reaction R08193. No gene is listed for this step.
Step 4: N-Acetyl-alpha-D-glucosamine 1-phosphate <=> UDP-N-acetyl-alpha-D-glucosamine. UTP + N-Acetyl-alpha-D-glucosamine 1-phosphate <=> Diphosphate + UDP-N-acetyl-alpha-D-glucosamine (R00416, EC 2.7.7.23). Catalysed by UDP-N-acetylglucosamine/UDP-N-acetylgalactosamine diphosphorylase: MNEG_5843, MNEG_6023.

[Serine biosynthesis, glycerate-3P => serine (module M00020, partly present)]
Step 1: 3-Phospho-D-glycerate <=> 3-Phosphonooxypyruvate. 3-Phospho-D-glycerate + NAD+ <=> 3-Phosphonooxypyruvate + NADH + H+ (R01513, EC 1.1.1.95). Catalysed by D-3-phosphoglycerate dehydrogenase / 2-oxoglutarate reductase: MNEG_10548, MNEG_13158.
Step 2: 3-Phosphonooxypyruvate <=> O-Phospho-L-serine. O-Phospho-L-serine + 2-Oxoglutarate <=> 3-Phosphonooxypyruvate + L-Glutamate (R04173, EC 2.6.1.52). Catalysed by phosphoserine aminotransferase: MNEG_10488.
Step 3: O-Phospho-L-serine <=> L-Serine. Reaction R00582. No gene is listed for this step.

[Guanine ribonucleotide biosynthesis, IMP => GDP,GTP (module M00050, partly present)]
Step 1: IMP <=> Xanthosine 5'-phosphate. Reaction R01130. No gene is listed for this step.
Step 2: Xanthosine 5'-phosphate <=> GMP. Reaction R01230 or R01231. No gene is listed for this step.
Step 3: GMP <=> GDP. ATP + GMP <=> ADP + GDP (R00332, EC 2.7.4.8). Catalysed by guanylate kinase: MNEG_13195.
Step 4: GDP <=> GTP. ATP + GDP <=> ADP + GTP (R00330, EC 2.7.4.6). Catalysed by nucleoside-diphosphate kinase: MNEG_0077, MNEG_8117.

[Inositol phosphate metabolism, PI=> PIP2 => Ins(1,4,5)P3 => Ins(1,3,4,5)P4 (module M00130, partly present)]
Step 1: 1-Phosphatidyl-D-myo-inositol <=> 1-Phosphatidyl-1D-myo-inositol 4-phosphate. ATP + 1-Phosphatidyl-D-myo-inositol <=> ADP + 1-Phosphatidyl-1D-myo-inositol 4-phosphate (R03361, EC 2.7.1.67). Catalysed by phosphatidylinositol 4-kinase A: MNEG_13675; phosphatidylinositol 4-kinase B: MNEG_4671.
Step 2: 1-Phosphatidyl-1D-myo-inositol 4-phosphate <=> 1-Phosphatidyl-D-myo-inositol 4,5-bisphosphate. ATP + 1-Phosphatidyl-1D-myo-inositol 4-phosphate <=> ADP + 1-Phosphatidyl-D-myo-inositol 4,5-bisphosphate (R03469, EC 2.7.1.68). Catalysed by 1-phosphatidylinositol-4-phosphate 5-kinase: MNEG_14355, MNEG_4866.
Step 3: 1-Phosphatidyl-D-myo-inositol 4,5-bisphosphate <=> D-myo-Inositol 1,4,5-trisphosphate. Reaction R03435. No gene is listed for this step.
Step 4: D-myo-Inositol 1,4,5-trisphosphate <=> 1D-myo-Inositol 1,3,4,5-tetrakisphosphate. Reaction R03433. No gene is listed for this step.

[Inositol phosphate metabolism, Ins(1,3,4)P3 => phytate (module M00132, partly present)]
Step 1: 1D-myo-Inositol 1,3,4-trisphosphate <=> 1D-myo-Inositol 1,3,4,6-tetrakisphosphate. ATP + 1D-myo-Inositol 1,3,4-trisphosphate <=> ADP + 1D-myo-Inositol 1,3,4,6-tetrakisphosphate (R03429, EC 2.7.1.159). Catalysed by inositol-1,3,4-trisphosphate 5/6-kinase: MNEG_13343.
Step 2: 1D-myo-Inositol 1,3,4,6-tetrakisphosphate <=> 1D-myo-Inositol 1,3,4,5,6-pentakisphosphate. ATP + 1D-myo-Inositol 1,3,4,6-tetrakisphosphate <=> ADP + 1D-myo-Inositol 1,3,4,5,6-pentakisphosphate (R03478, EC 2.7.1.140). Catalysed by inositol-polyphosphate multikinase: MNEG_1909.
Step 3: 1D-myo-Inositol 1,3,4,5,6-pentakisphosphate <=> Phytic acid. Reaction R05202. No gene is listed for this step.

[GABA biosynthesis, eukaryotes, putrescine => GABA (module M00135, partly present)]
Step 1: Putrescine <=> N-Acetylputrescine. Reaction R01156. No gene is listed for this step.
Step 2: N-Acetylputrescine <=> N4-Acetylaminobutanal. N-Acetylputrescine + H2O + Oxygen <=> N4-Acetylaminobutanal + Ammonia + Hydrogen peroxide (R04025, EC 1.4.3.4). Catalysed by monoamine oxidase: MNEG_6608.
Step 3: N4-Acetylaminobutanal <=> 4-Acetamidobutanoate. N4-Acetylaminobutanal + NAD+ + H2O <=> 4-Acetamidobutanoate + NADH + H+ (R05050, EC 1.2.1.3). Catalysed by aldehyde dehydrogenase (NAD+): MNEG_0459, MNEG_0954, MNEG_0955, MNEG_2203.
Step 4: 4-Acetamidobutanoate <=> 4-Aminobutanoate. Reaction R01987. No gene is listed for this step.

[Sulfoglycolipids biosynthesis, ceramide/1-alkyl-2-acylglycerol => sulfatide/seminolipid (module M00067, partly present)]
Step 1: N-Acylsphingosine <=> Galactosylceramide. UDP-alpha-D-galactose + N-Acylsphingosine <=> UDP + Galactosylceramide (R01500, EC 2.4.1.47). Catalysed by ceramide galactosyltransferase: MNEG_2496, MNEG_4536, MNEG_4537, MNEG_7078.
Step 2: Galactosylceramide <=> Sulfatide. Reaction R04017. No gene is listed for this step.
Step 3: New starting compound: 1-Alkyl-2-acylglycerol <=> Galactosyl-1-alkyl-2-acylglycerol. 1-Alkyl-2-acylglycerol + UDP-alpha-D-galactose <=> Galactosyl-1-alkyl-2-acylglycerol + UDP (R10804, EC 2.4.1.47). Catalysed by ceramide galactosyltransferase: MNEG_2496, MNEG_4536, MNEG_4537, MNEG_7078.
Step 4: Galactosyl-1-alkyl-2-acylglycerol <=> Seminolipid. Reaction R10805. No gene is listed for this step.

[Phosphatidylethanolamine (PE) biosynthesis, PA => PS => PE (module M00093, partly present)]
Step 1: Phosphatidate <=> CDP-diacylglycerol. CTP + Phosphatidate <=> Diphosphate + CDP-diacylglycerol (R01799, EC 2.7.7.41). Catalysed by phosphatidate cytidylyltransferase: MNEG_14107, MNEG_8059.
Step 2: CDP-diacylglycerol <=> Phosphatidylserine. Reaction R01800. No gene is listed for this step.
Step 3: Phosphatidylserine <=> Phosphatidylethanolamine. Phosphatidylserine <=> Phosphatidylethanolamine + CO2 (R02055, EC 4.1.1.65). Catalysed by phosphatidylserine decarboxylase: MNEG_12152, MNEG_4901.

[Ceramide biosynthesis (module M00094, partly present)]
Step 1: Palmitoyl-CoA + L-Serine <=> 3-Dehydrosphinganine. Palmitoyl-CoA + L-Serine <=> 3-Dehydrosphinganine + CoA + CO2 (R01281, EC 2.3.1.50). Catalysed by serine palmitoyltransferase: MNEG_3200, MNEG_6593.
Step 2: 3-Dehydrosphinganine <=> Sphinganine. Reaction R02978. No gene is listed for this step.
Step 3: Sphinganine <=> Dihydroceramide. Reaction R06517. No gene is listed for this step.
Step 4: Dihydroceramide <=> N-Acylsphingosine. Dihydroceramide + 2 Ferrocytochrome b5 + Oxygen + 2 H+ <=> N-Acylsphingosine + 2 Ferricytochrome b5 + 2 H2O (R06519, EC 1.14.19.17). Catalysed by sphingolipid 4-desaturase/C4-monooxygenase: MNEG_2991.

[Guanine ribonucleotide degradation, GMP => Urate (module M00959, partly present)]
Step 1: GMP <=> Guanosine. GMP + H2O <=> Guanosine + Orthophosphate (R01227, EC 3.1.3.5). Catalysed by 5'-nucleotidase: MNEG_3918; 5'/3'-nucleotidase: MNEG_0554.
Step 2: Guanosine <=> Guanine. Reaction R02147. No gene is listed for this step.
Step 3: Guanine <=> Xanthine. Guanine + H2O <=> Xanthine + Ammonia (R01676, EC 3.5.4.3). Catalysed by guanine deaminase: MNEG_6555.
Step 4: Xanthine <=> Urate. Reaction R02103 or R02107. No gene is listed for this step.

[Melatonin biosynthesis, plants, tryptophan => serotonin => melatonin (module M00936, partly present)]
Step 1: L-Tryptophan <=> Tryptamine. L-Tryptophan <=> Tryptamine + CO2 (R00685, EC 4.1.1.105, 4.1.1.28). Catalysed by aromatic-L-amino-acid/L-tryptophan decarboxylase: MNEG_7681, MNEG_7682.
Step 2: Tryptamine <=> Serotonin. Reaction R12659. No gene is listed for this step.
Step 3: Serotonin <=> N-Acetylserotonin. Acetyl-CoA + Serotonin <=> CoA + N-Acetylserotonin (R02911, EC 2.3.1.87). Catalysed by aralkylamine N-acetyltransferase: MNEG_0842, MNEG_7477.
Step 4: N-Acetylserotonin <=> Melatonin. Reaction R03130. No gene is listed for this step.

[Xanthophyll cycle (module M01046, partly present)]
Step 1: Violaxanthin <=> Antheraxanthin. Violaxanthin + Ascorbate <=> Antheraxanthin + Dehydroascorbate + H2O (R07178, EC 1.23.5.1). Catalysed by violaxanthin de-epoxidase: MNEG_3176.
Step 2: Antheraxanthin <=> Zeaxanthin. Antheraxanthin + Ascorbate <=> Zeaxanthin + Dehydroascorbate + H2O (R07179, EC 1.23.5.1). Catalysed by violaxanthin de-epoxidase: MNEG_3176.
Step 3: Zeaxanthin <=> Antheraxanthin. Reaction R06946. No gene is listed for this step.
Step 4: Antheraxanthin <=> Violaxanthin. Reaction R06947. No gene is listed for this step.

[Further reactions]
  Acetoacetyl-[acp] <=> (3R)-3-Hydroxybutanoyl-[acyl-carrier protein]. (3R)-3-Hydroxybutanoyl-[acyl-carrier protein] + NADP+ <=> Acetoacetyl-[acp] + NADPH + H+ (R04533, EC 1.1.1.100). Catalysed by 3-oxoacyl-[acyl-carrier protein] reductase: MNEG_13209, MNEG_14338.
  (3R)-3-Hydroxybutanoyl-[acyl-carrier protein] <=> But-2-enoyl-[acyl-carrier protein]. (3R)-3-Hydroxybutanoyl-[acyl-carrier protein] <=> But-2-enoyl-[acyl-carrier protein] + H2O (R04428, EC 4.2.1.59). Catalysed by 3-hydroxyacyl-[acyl-carrier-protein] dehydratase: MNEG_2847.
  But-2-enoyl-[acyl-carrier protein] <=> Butyryl-[acp]. Butyryl-[acp] + NADP+ <=> But-2-enoyl-[acyl-carrier protein] + NADPH + H+ (R04430, EC 1.3.1.-). Catalysed by mitochondrial enoyl-[acyl-carrier protein] reductase / trans-2-enoyl-CoA reductase: MNEG_13625.
  Butyryl-[acp] + Malonyl-[acyl-carrier protein] <=> 3-Oxohexanoyl-[acp]. Butyryl-[acp] + Malonyl-[acyl-carrier protein] <=> 3-Oxohexanoyl-[acp] + CO2 + Acyl-carrier protein (R04952, EC 2.3.1.179). Catalysed by 3-oxoacyl-[acyl-carrier-protein] synthase II: MNEG_12079, MNEG_4830, MNEG_5138.
  3-Oxohexanoyl-[acp] <=> (3R)-3-Hydroxyhexanoyl-[acyl-carrier protein]. (3R)-3-Hydroxyhexanoyl-[acyl-carrier protein] + NADP+ <=> 3-Oxohexanoyl-[acp] + NADPH + H+ (R04953, EC 1.1.1.100). Catalysed by 3-oxoacyl-[acyl-carrier protein] reductase: MNEG_13209, MNEG_14338.
  (3R)-3-Hydroxyhexanoyl-[acyl-carrier protein] <=> trans-Hex-2-enoyl-[acp]. (3R)-3-Hydroxyhexanoyl-[acyl-carrier protein] <=> trans-Hex-2-enoyl-[acp] + H2O (R04954, EC 4.2.1.59). Catalysed by 3-hydroxyacyl-[acyl-carrier-protein] dehydratase: MNEG_2847.
  trans-Hex-2-enoyl-[acp] <=> Hexanoyl-[acp]. Hexanoyl-[acp] + NADP+ <=> trans-Hex-2-enoyl-[acp] + NADPH + H+ (R04956, EC 1.3.1.-). Catalysed by mitochondrial enoyl-[acyl-carrier protein] reductase / trans-2-enoyl-CoA reductase: MNEG_13625.
  Hexanoyl-[acp] + Malonyl-[acyl-carrier protein] <=> 3-Oxooctanoyl-[acp]. Hexanoyl-[acp] + Malonyl-[acyl-carrier protein] <=> 3-Oxooctanoyl-[acp] + CO2 + Acyl-carrier protein (R04957, EC 2.3.1.179). Catalysed by 3-oxoacyl-[acyl-carrier-protein] synthase II: MNEG_12079, MNEG_4830, MNEG_5138.
  3-Oxooctanoyl-[acp] <=> (3R)-3-Hydroxyoctanoyl-[acyl-carrier protein]. (3R)-3-Hydroxyoctanoyl-[acyl-carrier protein] + NADP+ <=> 3-Oxooctanoyl-[acp] + NADPH + H+ (R04536, EC 1.1.1.100). Catalysed by 3-oxoacyl-[acyl-carrier protein] reductase: MNEG_13209, MNEG_14338.
  (3R)-3-Hydroxyoctanoyl-[acyl-carrier protein] <=> trans-Oct-2-enoyl-[acp]. (3R)-3-Hydroxyoctanoyl-[acyl-carrier protein] <=> trans-Oct-2-enoyl-[acp] + H2O (R04537, EC 4.2.1.59). Catalysed by 3-hydroxyacyl-[acyl-carrier-protein] dehydratase: MNEG_2847.
  trans-Oct-2-enoyl-[acp] <=> Octanoyl-[acp]. Octanoyl-[acp] + NADP+ <=> trans-Oct-2-enoyl-[acp] + NADPH + H+ (R04959, EC 1.3.1.-). Catalysed by mitochondrial enoyl-[acyl-carrier protein] reductase / trans-2-enoyl-CoA reductase: MNEG_13625.
  Octanoyl-[acp] + Malonyl-[acyl-carrier protein] <=> 3-Oxodecanoyl-[acp]. Octanoyl-[acp] + Malonyl-[acyl-carrier protein] <=> 3-Oxodecanoyl-[acp] + CO2 + Acyl-carrier protein (R04960, EC 2.3.1.179). Catalysed by 3-oxoacyl-[acyl-carrier-protein] synthase II: MNEG_12079, MNEG_4830, MNEG_5138.
  3-Oxodecanoyl-[acp] <=> (3R)-3-Hydroxydecanoyl-[acyl-carrier protein]. (3R)-3-Hydroxydecanoyl-[acyl-carrier protein] + NADP+ <=> 3-Oxodecanoyl-[acp] + NADPH (R04534, EC 1.1.1.100). Catalysed by 3-oxoacyl-[acyl-carrier protein] reductase: MNEG_13209, MNEG_14338.
  (3R)-3-Hydroxydecanoyl-[acyl-carrier protein] <=> trans-Dec-2-enoyl-[acp]. (3R)-3-Hydroxydecanoyl-[acyl-carrier protein] <=> trans-Dec-2-enoyl-[acp] + H2O (R04535, EC 4.2.1.59). Catalysed by 3-hydroxyacyl-[acyl-carrier-protein] dehydratase: MNEG_2847.
  trans-Dec-2-enoyl-[acp] <=> Decanoyl-[acp]. Decanoyl-[acp] + NADP+ <=> trans-Dec-2-enoyl-[acp] + NADPH + H+ (R04962, EC 1.3.1.-). Catalysed by mitochondrial enoyl-[acyl-carrier protein] reductase / trans-2-enoyl-CoA reductase: MNEG_13625.
  Decanoyl-[acp] + Malonyl-[acyl-carrier protein] <=> 3-Oxododecanoyl-[acp]. Decanoyl-[acp] + Malonyl-[acyl-carrier protein] <=> 3-Oxododecanoyl-[acp] + CO2 + Acyl-carrier protein (R04963, EC 2.3.1.179). Catalysed by 3-oxoacyl-[acyl-carrier-protein] synthase II: MNEG_12079, MNEG_4830, MNEG_5138.
  3-Oxododecanoyl-[acp] <=> (3R)-3-Hydroxydodecanoyl-[acyl-carrier protein]. (3R)-3-Hydroxydodecanoyl-[acyl-carrier protein] + NADP+ <=> 3-Oxododecanoyl-[acp] + NADPH + H+ (R04964, EC 1.1.1.100). Catalysed by 3-oxoacyl-[acyl-carrier protein] reductase: MNEG_13209, MNEG_14338.
  (3R)-3-Hydroxydodecanoyl-[acyl-carrier protein] <=> trans-Dodec-2-enoyl-[acp]. (3R)-3-Hydroxydodecanoyl-[acyl-carrier protein] <=> trans-Dodec-2-enoyl-[acp] + H2O (R04965, EC 4.2.1.59). Catalysed by 3-hydroxyacyl-[acyl-carrier-protein] dehydratase: MNEG_2847.
  trans-Dodec-2-enoyl-[acp] <=> Dodecanoyl-[acyl-carrier protein]. Dodecanoyl-[acyl-carrier protein] + NADP+ <=> trans-Dodec-2-enoyl-[acp] + NADPH + H+ (R04725, EC 1.3.1.-). Catalysed by mitochondrial enoyl-[acyl-carrier protein] reductase / trans-2-enoyl-CoA reductase: MNEG_13625.
  Dodecanoyl-[acyl-carrier protein] + Malonyl-[acyl-carrier protein] <=> 3-Oxotetradecanoyl-[acp]. Dodecanoyl-[acyl-carrier protein] + Malonyl-[acyl-carrier protein] <=> 3-Oxotetradecanoyl-[acp] + CO2 + Acyl-carrier protein (R04726, EC 2.3.1.179). Catalysed by 3-oxoacyl-[acyl-carrier-protein] synthase II: MNEG_12079, MNEG_4830, MNEG_5138.
  3-Oxotetradecanoyl-[acp] <=> (3R)-3-Hydroxytetradecanoyl-[acyl-carrier protein]. (3R)-3-Hydroxytetradecanoyl-[acyl-carrier protein] + NADP+ <=> 3-Oxotetradecanoyl-[acp] + NADPH + H+ (R04566, EC 1.1.1.100). Catalysed by 3-oxoacyl-[acyl-carrier protein] reductase: MNEG_13209, MNEG_14338.
  (3R)-3-Hydroxytetradecanoyl-[acyl-carrier protein] <=> trans-Tetradec-2-enoyl-[acp]. (3R)-3-Hydroxytetradecanoyl-[acyl-carrier protein] <=> trans-Tetradec-2-enoyl-[acp] + H2O (R04568, EC 4.2.1.59). Catalysed by 3-hydroxyacyl-[acyl-carrier-protein] dehydratase: MNEG_2847.
  trans-Tetradec-2-enoyl-[acp] <=> Tetradecanoyl-[acp]. Tetradecanoyl-[acp] + NADP+ <=> trans-Tetradec-2-enoyl-[acp] + NADPH + H+ (R04967, EC 1.3.1.-). Catalysed by mitochondrial enoyl-[acyl-carrier protein] reductase / trans-2-enoyl-CoA reductase: MNEG_13625.
  Tetradecanoyl-[acp] + Malonyl-[acyl-carrier protein] <=> 3-Oxohexadecanoyl-[acp]. Tetradecanoyl-[acp] + Malonyl-[acyl-carrier protein] <=> 3-Oxohexadecanoyl-[acp] + CO2 + Acyl-carrier protein (R04968, EC 2.3.1.179). Catalysed by 3-oxoacyl-[acyl-carrier-protein] synthase II: MNEG_12079, MNEG_4830, MNEG_5138.
  3-Oxohexadecanoyl-[acp] <=> (3R)-3-Hydroxypalmitoyl-[acyl-carrier protein]. (3R)-3-Hydroxypalmitoyl-[acyl-carrier protein] + NADP+ <=> 3-Oxohexadecanoyl-[acp] + NADPH + H+ (R04543, EC 1.1.1.100). Catalysed by 3-oxoacyl-[acyl-carrier protein] reductase: MNEG_13209, MNEG_14338.
  (3R)-3-Hydroxypalmitoyl-[acyl-carrier protein] <=> trans-Hexadec-2-enoyl-[acp]. (3R)-3-Hydroxypalmitoyl-[acyl-carrier protein] <=> trans-Hexadec-2-enoyl-[acp] + H2O (R04544, EC 4.2.1.59). Catalysed by 3-hydroxyacyl-[acyl-carrier-protein] dehydratase: MNEG_2847.
  trans-Hexadec-2-enoyl-[acp] <=> Hexadecanoyl-[acp]. Hexadecanoyl-[acp] + NADP+ <=> trans-Hexadec-2-enoyl-[acp] + NADPH + H+ (R04970, EC 1.3.1.-). Catalysed by mitochondrial enoyl-[acyl-carrier protein] reductase / trans-2-enoyl-CoA reductase: MNEG_13625.
  trans-Hex-2-enoyl-CoA <=> Hexanoyl-CoA. trans-Hex-2-enoyl-CoA + NADPH + H+ <=> Hexanoyl-CoA + NADP+ (R06985, EC 1.3.1.38). Catalysed by mitochondrial enoyl-[acyl-carrier protein] reductase / trans-2-enoyl-CoA reductase: MNEG_13625.
  trans-Oct-2-enoyl-CoA <=> Octanoyl-CoA. Octanoyl-CoA + NADP+ <=> trans-Oct-2-enoyl-CoA + NADPH + H+ (R03776, EC 1.3.1.38). Catalysed by mitochondrial enoyl-[acyl-carrier protein] reductase / trans-2-enoyl-CoA reductase: MNEG_13625.
  trans-Dec-2-enoyl-CoA <=> Decanoyl-CoA. Decanoyl-CoA + NADP+ <=> trans-Dec-2-enoyl-CoA + NADPH + H+ (R04753, EC 1.3.1.38). Catalysed by mitochondrial enoyl-[acyl-carrier protein] reductase / trans-2-enoyl-CoA reductase: MNEG_13625.
  2-trans-Dodecenoyl-CoA <=> Lauroyl-CoA. Lauroyl-CoA + NADP+ <=> 2-trans-Dodecenoyl-CoA + NADPH + H+ (R03856, EC 1.3.1.38). Catalysed by mitochondrial enoyl-[acyl-carrier protein] reductase / trans-2-enoyl-CoA reductase: MNEG_13625.
  trans-Tetradec-2-enoyl-CoA <=> Tetradecanoyl-CoA. Tetradecanoyl-CoA + NADP+ <=> trans-Tetradec-2-enoyl-CoA + NADPH + H+ (R03989, EC 1.3.1.38). Catalysed by mitochondrial enoyl-[acyl-carrier protein] reductase / trans-2-enoyl-CoA reductase: MNEG_13625.
  trans-Hexadec-2-enoyl-CoA <=> Palmitoyl-CoA. Palmitoyl-CoA + NADP+ <=> trans-Hexadec-2-enoyl-CoA + NADPH + H+ (R01278, EC 1.3.1.38). Catalysed by mitochondrial enoyl-[acyl-carrier protein] reductase / trans-2-enoyl-CoA reductase: MNEG_13625.
  Cycloartenol <=> 24-Methylidenecycloartanol. Cycloartenol + S-Adenosyl-L-methionine <=> 24-Methylidenecycloartanol + S-Adenosyl-L-homocysteine (R07481, EC 2.1.1.41). Catalysed by sterol 24-C-methyltransferase: MNEG_11110.
  4alpha-Methylfecosterol <=> 24-Methylenelophenol (R07484, EC 5.3.3.5). Catalysed by cholestenol Delta-isomerase: MNEG_8628.
  24-Methylenelophenol <=> 24-Ethylidenelophenol. S-Adenosyl-L-methionine + 24-Methylenelophenol <=> S-Adenosyl-L-homocysteine + 24-Ethylidenelophenol (R05776, EC 2.1.1.143). Catalysed by 24-methylenesterol C-methyltransferase: MNEG_16695.
  Delta7-Avenasterol <=> 5-Dehydroavenasterol. Delta7-Avenasterol + 2 Ferrocytochrome b5 + Oxygen + 2 H+ <=> 5-Dehydroavenasterol + 2 Ferricytochrome b5 + 2 H2O (R07486, EC 1.14.19.20). Catalysed by Delta7-sterol 5-desaturase: MNEG_2125, MNEG_3915.
  Episterol <=> 5-Dehydroepisterol. Episterol + 2 Ferrocytochrome b5 + Oxygen + 2 H+ <=> 5-Dehydroepisterol + 2 Ferricytochrome b5 + 2 H2O (R07491, EC 1.14.19.20). Catalysed by Delta7-sterol 5-desaturase: MNEG_2125, MNEG_3915.
  trans,trans-Farnesyl diphosphate <=> Presqualene diphosphate. 2 trans,trans-Farnesyl diphosphate <=> Diphosphate + Presqualene diphosphate (R00702, EC 2.5.1.21). Catalysed by farnesyl-diphosphate farnesyltransferase: MNEG_3837.
  Presqualene diphosphate <=> Squalene. Presqualene diphosphate + NADPH + H+ <=> Diphosphate + Squalene + NADP+ (R02872, EC 2.5.1.21). Catalysed by farnesyl-diphosphate farnesyltransferase: MNEG_3837.
  Squalene <=> (S)-2,3-Epoxysqualene. Squalene + Oxygen + [Reduced NADPH---hemoprotein reductase] <=> (S)-2,3-Epoxysqualene + [Oxidized NADPH---hemoprotein reductase] + H2O (R02874, EC 1.14.14.17). Catalysed by squalene monooxygenase: MNEG_6310.
  Zymosterol <=> Fecosterol. S-Adenosyl-L-methionine + Zymosterol <=> S-Adenosyl-L-homocysteine + Fecosterol (R04427, EC 2.1.1.41). Catalysed by sterol 24-C-methyltransferase: MNEG_11110.
  Succinate semialdehyde <=> 4-Hydroxybutanoic acid. 4-Hydroxybutanoic acid + NADP+ <=> Succinate semialdehyde + H+ + NADPH (R09281, EC 1.1.1.-). Catalysed by glyoxylate/succinic semialdehyde reductase: MNEG_7574, MNEG_9191.
  5alpha-Cholest-8-en-3beta-ol <=> Lathosterol. Lathosterol <=> 5alpha-Cholest-8-en-3beta-ol (R03353, EC 5.3.3.5). Catalysed by cholestenol Delta-isomerase: MNEG_8628.
  Lathosterol <=> 7-Dehydrocholesterol. Lathosterol + 2 Ferrocytochrome b5 + Oxygen + 2 H+ <=> 7-Dehydrocholesterol + 2 Ferricytochrome b5 + 2 H2O (R07215, EC 1.14.19.20). Catalysed by Delta7-sterol 5-desaturase: MNEG_2125, MNEG_3915.
  Citrate <=> Acetyl-CoA. ATP + Citrate + CoA <=> ADP + Orthophosphate + Acetyl-CoA + Oxaloacetate (R00352, EC 2.3.3.8). Catalysed by ATP citrate (pro-S)-lyase: MNEG_2323, MNEG_4257.
  2-Oxoglutarate <=> L-Glutamate. L-Glutamate + NADP+ + H2O <=> 2-Oxoglutarate + Ammonia + NADPH + H+ (R00248, EC 1.4.1.3). Catalysed by glutamate dehydrogenase (NAD(P)+): MNEG_6804, MNEG_9026.
  Uroporphyrinogen III <=> Precorrin 2. 2 S-Adenosyl-L-methionine + Uroporphyrinogen III <=> 2 S-Adenosyl-L-homocysteine + Precorrin 2 (R03194, EC 2.1.1.107). Catalysed by uroporphyrin-III C-methyltransferase: MNEG_10498.
  Isopentenyl phosphate <=> Isopentenyl diphosphate. ATP + Isopentenyl phosphate <=> ADP + Isopentenyl diphosphate (R10093, EC 2.7.4.26). Catalysed by isopentenyl phosphate kinase: MNEG_4828.
  L-2-Aminoadipate <=> 2-Oxoadipate. L-2-Aminoadipate + 2-Oxoglutarate <=> 2-Oxoadipate + L-Glutamate (R01939, EC 2.6.1.39). Catalysed by aromatic amino acid aminotransferase I / 2-aminoadipate transaminase: MNEG_3800.
  Uridine <=> alpha-D-Ribose 1-phosphate. Uridine + Orthophosphate <=> Uracil + alpha-D-Ribose 1-phosphate (R01876, EC 2.4.2.3). Catalysed by uridine phosphorylase: MNEG_5761.
  1-Phosphatidyl-D-myo-inositol <=> (GlcNAc)1 (Ino-P)1. UDP-N-acetyl-D-glucosamine + 1-Phosphatidyl-D-myo-inositol <=> UDP + G00143 (R05916, EC 2.4.1.198). Catalysed by phosphatidylinositol N-acetylglucosaminyltransferase subunit A: MNEG_9591.
  (GlcNAc)1 (Ino-P)1 <=> (GlcN)1 (Ino-P)1. G00143 + H2O <=> G00144 + Acetate (R05917, EC 3.5.1.89). Catalysed by N-acetylglucosaminylphosphatidylinositol deacetylase: MNEG_9538.
  (GlcN)1 (Ino-P)1 <=> (GlcN)1 (Ino(acyl)-P)1. G00144 + Palmitoyl-CoA <=> G00145 + CoA (R05918, EC 2.3.-.-). Catalysed by glucosaminylphosphatidylinositol acyltransferase: MNEG_5891.
  (GlcN)1 (Ino(acyl)-P)1 <=> (GlcN)1 (Ino(acyl)-P)1 (Man)1. Dolichyl phosphate D-mannose + G00145 <=> Dolichyl phosphate + G00146 (R05919, EC 2.4.1.-). Catalysed by GPI mannosyltransferase 1 subunit M: MNEG_3849.
  4-Hydroxybenzoate + all-trans-Polyprenyl diphosphate <=> 4-Hydroxy-3-polyprenylbenzoate. all-trans-Polyprenyl diphosphate + 4-Hydroxybenzoate <=> 4-Hydroxy-3-polyprenylbenzoate + Diphosphate (R05000, EC 2.5.1.39). Catalysed by 4-hydroxybenzoate polyprenyltransferase: MNEG_3023.
  2-Methoxy-6-all-trans-polyprenyl-1,4-benzoquinol <=> 5-Methoxy-2-methyl-3-(all-trans-polyprenyl)benzene-1,4-diol. S-Adenosyl-L-methionine + 2-Methoxy-6-all-trans-polyprenyl-1,4-benzoquinol <=> S-Adenosyl-L-homocysteine + 5-Methoxy-2-methyl-3-(all-trans-polyprenyl)benzene-1,4-diol (R09737, EC 2.1.1.201). Catalysed by 2-methoxy-6-polyprenyl-1,4-benzoquinol methylase: MNEG_8997.
  (GlcA)2 (GlcNAc)2 (S)2 <=> (GlcA)2 (GlcNAc)1 (S)2. G13038 + H2O <=> G13039 + N-Acetyl-D-glucosamine (R07816, EC 3.2.1.50). Catalysed by alpha-N-acetylglucosaminidase: MNEG_4926.
  3-Methoxy-4-hydroxy-5-polyprenylbenzoate <=> 2-Polyprenyl-6-methoxyphenol. 3-Methoxy-4-hydroxy-5-polyprenylbenzoate <=> 2-Polyprenyl-6-methoxyphenol + CO2 (R08772, EC 4.1.1.130). Catalysed by 4-hydroxy-3-methoxy-5-polyprenylbenzoate decarboxylase: MNEG_14684.
  Oxaloacetate <=> Phosphoenolpyruvate. ATP + Oxaloacetate <=> ADP + Phosphoenolpyruvate + CO2 (R00341, EC 4.1.1.49). Catalysed by phosphoenolpyruvate carboxykinase (ATP): MNEG_13393, MNEG_2499.
  Indoleglycerol phosphate <=> Indole. Indoleglycerol phosphate <=> Indole + D-Glyceraldehyde 3-phosphate (R02340, EC 4.2.1.20). Catalysed by tryptophan synthase alpha chain: MNEG_3987; tryptophan synthase beta chain: MNEG_2571; tryptophan synthase beta chain: MNEG_3168.
  Pantetheine 4'-phosphate <=> Dephospho-CoA. ATP + Pantetheine 4'-phosphate <=> Diphosphate + Dephospho-CoA (R03035, EC 2.7.7.3). Catalysed by pantetheine-phosphate adenylyltransferase: MNEG_1155.
  Acetate <=> Acetyl-CoA. ATP + Acetate + CoA <=> AMP + Diphosphate + Acetyl-CoA (R00235, EC 6.2.1.1). Catalysed by acetyl-CoA synthetase: MNEG_1378, MNEG_6356.
  Formate + Tetrahydrofolate <=> 10-Formyltetrahydrofolate. Tetrahydrofolate + Formate + ATP <=> ADP + Orthophosphate + 10-Formyltetrahydrofolate (R00943, EC 6.3.4.3). Catalysed by formate--tetrahydrofolate ligase: MNEG_3434.
  5,10-Methylenetetrahydrofolate <=> 5-Methyltetrahydrofolate. 5-Methyltetrahydrofolate + NAD+ <=> 5,10-Methylenetetrahydrofolate + NADH + H+ (R07168, EC 1.5.1.54). Catalysed by methylenetetrahydrofolate reductase (NADH): MNEG_0187.
  2-Oxo-3-hydroxy-4-phosphobutanoate <=> O-Phospho-4-hydroxy-L-threonine. O-Phospho-4-hydroxy-L-threonine + 2-Oxoglutarate <=> 2-Oxo-3-hydroxy-4-phosphobutanoate + L-Glutamate (R05085, EC 2.6.1.52). Catalysed by phosphoserine aminotransferase: MNEG_10488.
  D-Glyceraldehyde 3-phosphate <=> 3-Phospho-D-glycerate. D-Glyceraldehyde 3-phosphate + NADP+ + H2O <=> 3-Phospho-D-glycerate + NADPH + H+ (R01058, EC 1.2.1.9). Catalysed by glyceraldehyde-3-phosphate dehydrogenase (NADP+): MNEG_5871, MNEG_9285.
  IMP <=> Inosine. IMP + H2O <=> Inosine + Orthophosphate (R01126, EC 3.1.3.5, 3.1.3.99, 3.1.3.-). Catalysed by 5'-nucleotidase: MNEG_3918; 5'/3'-nucleotidase: MNEG_0554; IMP and pyridine-specific 5'-nucleotidase: MNEG_6875.
  AMP <=> Adenosine. AMP + H2O <=> Adenosine + Orthophosphate (R00183, EC 3.1.3.5). Catalysed by 5'-nucleotidase: MNEG_3918; 5'/3'-nucleotidase: MNEG_0554.
  Glycine + NAD+ <=> ADP-5-ethyl-4-methylthiazole-2-carboxylate. NAD+ + Glycine + [Protein]-L-cysteine <=> ADP-5-ethyl-4-methylthiazole-2-carboxylate + Nicotinamide + [Protein]-dehydroalanine + 3 H2O (R10685, EC 2.4.2.60). Catalysed by cysteine-dependent adenosine diphosphate thiazole synthase: MNEG_15292, MNEG_7985.
  Thiamin monophosphate <=> Thiamine. Thiamin monophosphate + H2O <=> Thiamine + Orthophosphate (R02135, EC 3.1.3.100). Catalysed by ribosome biogenesis GTPase / thiamine phosphate phosphatase: MNEG_9212.
  Thiamine <=> Thiamin diphosphate. ATP + Thiamine <=> AMP + Thiamin diphosphate (R00619, EC 2.7.6.2). Catalysed by thiamine pyrophosphokinase: MNEG_2799.
  17alpha-Hydroxyprogesterone <=> 5alpha-Pregnan-17alpha-ol-3,20-dione. 5alpha-Pregnan-17alpha-ol-3,20-dione + NADP+ <=> 17alpha-Hydroxyprogesterone + NADPH + H+ (R13215, EC 1.3.1.22). Catalysed by 3-oxo-5-alpha-steroid 4-dehydrogenase 1: MNEG_6120.
  2-trans,6-trans-Farnesal <=> Farnesoic acid. 2-trans,6-trans-Farnesal + NAD+ + H2O <=> Farnesoic acid + NADH + H+ (R08146, EC 1.2.1.3). Catalysed by aldehyde dehydrogenase (NAD+): MNEG_0459, MNEG_0954, MNEG_0955, MNEG_2203.
  Carbamoyl phosphate <=> N-Carbamoyl-L-aspartate. Carbamoyl phosphate + L-Aspartate <=> Orthophosphate + N-Carbamoyl-L-aspartate (R01397, EC 2.1.3.2). Catalysed by aspartate carbamoyltransferase catalytic subunit: MNEG_7554.
  Orotate + 5-Phospho-alpha-D-ribose 1-diphosphate <=> Orotidine 5'-phosphate. Orotidine 5'-phosphate + Diphosphate <=> Orotate + 5-Phospho-alpha-D-ribose 1-diphosphate (R01870, EC 2.4.2.10). Catalysed by uridine monophosphate synthetase: MNEG_10126.
  Orotidine 5'-phosphate <=> UMP. Orotidine 5'-phosphate <=> UMP + CO2 (R00965, EC 4.1.1.23). Catalysed by orotidine-5'-phosphate decarboxylase: MNEG_9501; uridine monophosphate synthetase: MNEG_10126.
  Starch <=> Maltodextrin. Starch + n H2O <=> (n+1) Maltodextrin (R11261, EC 3.2.1.68). Catalysed by isoamylase: MNEG_1450, MNEG_3293, MNEG_4228.
  L-Threonine <=> 2-Oxobutanoate. L-Threonine <=> 2-Oxobutanoate + Ammonia (R00996, EC 4.3.1.19). Catalysed by threonine dehydratase: MNEG_6061.
  L-Serine <=> O-Acetyl-L-serine. L-Serine + Acetyl-CoA <=> O-Acetyl-L-serine + CoA (R00586, EC 2.3.1.30). Catalysed by serine O-acetyltransferase: MNEG_12018, MNEG_3031, MNEG_3253, MNEG_7081.
  L-Tyrosine <=> Tyramine. L-Tyrosine <=> Tyramine + CO2 (R00736, EC 4.1.1.28). Catalysed by aromatic-L-amino-acid/L-tryptophan decarboxylase: MNEG_7681, MNEG_7682.
  Ammonia <=> L-Glutamine. ATP + L-Glutamate + Ammonia <=> ADP + Orthophosphate + L-Glutamine (R00253, EC 6.3.1.2). Catalysed by glutamine synthetase: MNEG_13791, MNEG_3728, MNEG_6202, MNEG_7613, MNEG_9995.
  (2R)-3-Sulfolactate <=> 3-Sulfopyruvate. (2R)-3-Sulfolactate + NAD+ <=> 3-Sulfopyruvate + NADH + H+ (R07136, EC 1.1.1.37). Catalysed by malate dehydrogenase: MNEG_15954; malate dehydrogenase: MNEG_4763, MNEG_7251.
  O-Phospho-L-homoserine <=> L-Threonine. O-Phospho-L-homoserine + H2O <=> L-Threonine + Orthophosphate (R01466, EC 4.2.3.1). Catalysed by threonine synthase: MNEG_4997.
  D-4'-Phosphopantothenate <=> (R)-4'-Phosphopantothenoyl-L-cysteine. ATP + D-4'-Phosphopantothenate + L-Cysteine <=> AMP + Diphosphate + (R)-4'-Phosphopantothenoyl-L-cysteine (R04230, EC 6.3.2.51). Catalysed by phosphopantothenate---cysteine ligase (ATP): MNEG_0529.
  Dephospho-CoA <=> CoA. ATP + Dephospho-CoA <=> ADP + CoA (R00130, EC 2.7.1.24). Catalysed by dephospho-CoA kinase: MNEG_0215.
  (Glc)3 (GlcNAc)2 (Man)9 (Asn)1 <=> (Glc)2 (GlcNAc)2 (Man)9 (Asn)1. H2O + G00009 <=> beta-D-Glucose + G00171 (R05979, EC 3.2.1.106). Catalysed by mannosyl-oligosaccharide glucosidase: MNEG_6941.
  (GlcNAc)2 (Man)9 (Asn)1 <=> (GlcNAc)2 (Man)8 (Asn)1. H2O + G00011 <=> D-Mannose + G10694 (R06722, EC 3.2.1.209). Catalysed by endoplasmic reticulum Man9GlcNAc2 1,2-alpha-mannosidase: MNEG_2789, MNEG_9467.
  (GlcNAc)2 (Man)5 (Asn)1 => (GlcNAc)2 (Man)9 (Asn)1. GDP-D-mannose + G10694 <=> GDP + G01813 (R08599, EC 2.4.1.232). Catalysed by alpha 1,6-mannosyltransferase: MNEG_9768.
  L-Serine <=> Pyruvate. L-Serine <=> Pyruvate + Ammonia (R00220, EC 4.3.1.19). Catalysed by threonine dehydratase: MNEG_6061.
  N-Acetyl-alpha-D-galactosamine 1-phosphate <=> UDP-N-acetyl-D-galactosamine. UTP + N-Acetyl-alpha-D-galactosamine 1-phosphate <=> Diphosphate + UDP-N-acetyl-D-galactosamine (R10183, EC 2.7.7.83). Catalysed by UDP-N-acetylglucosamine/UDP-N-acetylgalactosamine diphosphorylase: MNEG_5843, MNEG_6023.
  Testosterone <=> Dihydrotestosterone. Dihydrotestosterone + NADP+ <=> Testosterone + NADPH + H+ (R02497, EC 1.3.1.22). Catalysed by 3-oxo-5-alpha-steroid 4-dehydrogenase 1: MNEG_6120.
  UDP <=> UTP. ATP + UDP <=> ADP + UTP (R00156, EC 2.7.4.6). Catalysed by nucleoside-diphosphate kinase: MNEG_0077, MNEG_8117.
  CTP <=> CDP. ATP + CDP <=> ADP + CTP (R00570, EC 2.7.4.6). Catalysed by nucleoside-diphosphate kinase: MNEG_0077, MNEG_8117.
  1D-myo-Inositol 1,3,4-trisphosphate <=> D-myo-Inositol 3,4-bisphosphate. 1D-myo-Inositol 1,3,4-trisphosphate + H2O <=> D-myo-Inositol 3,4-bisphosphate + Orthophosphate (R03427, EC 3.1.3.57). Catalysed by 3'(2'), 5'-bisphosphate nucleotidase / inositol polyphosphate 1-phosphatase: MNEG_5969.
  1D-myo-Inositol 3-phosphate <=> myo-Inositol. 1D-myo-Inositol 3-phosphate + H2O <=> myo-Inositol + Orthophosphate (R01187, EC 3.1.3.25). Catalysed by inositol-phosphate phosphatase / L-galactose 1-phosphate phosphatase: MNEG_14064; inositol-phosphate phosphatase / L-galactose 1-phosphate phosphatase / histidinol-phosphatase: MNEG_15624.
  5-Hydroxy-L-tryptophan <=> Serotonin. 5-Hydroxy-L-tryptophan <=> Serotonin + CO2 (R02701, EC 4.1.1.28). Catalysed by aromatic-L-amino-acid/L-tryptophan decarboxylase: MNEG_7681, MNEG_7682.
  3,4-Dihydroxy-L-phenylalanine <=> Dopamine. 3,4-Dihydroxy-L-phenylalanine <=> Dopamine + CO2 (R02080, EC 4.1.1.28). Catalysed by aromatic-L-amino-acid/L-tryptophan decarboxylase: MNEG_7681, MNEG_7682.
  Oxaloacetate <=> (S)-Malate. (S)-Malate + NADP+ <=> Oxaloacetate + NADPH + H+ (R00343, EC 1.1.1.82). Catalysed by malate dehydrogenase (NADP+): MNEG_0778.
  [Protein]-S8-aminomethyldihydrolipoyllysine + Tetrahydrofolate <=> Dihydrolipoylprotein + 5,10-Methylenetetrahydrofolate + Ammonia (R04125, EC 2.1.2.10). Catalysed by glycine cleavage system T protein (aminomethyltransferase): MNEG_2785.
